bg11-EX_photon_e:95.61-control_28Context_Model (extrevaro/e-merlin): Purine and Pyrimidine Biosynthesis
Organism: an organism or community that the file does not name
19 reactions and 19 genes.
The model file names no subsystems; reactions are grouped by the subsystem or pathway that their identifiers have in BiGG, VMH, KEGG or MetaCyc, so a group may be only a fragment of its pathway.

- L-Aspartate + Carbamoyl phosphate => H+ + Phosphate + N-Carbamoyl-L-aspartate in the cytosol. Aspartate carbamoyltransferase (EC 2.1.3.2), encoded by SGL_RS10555.
- H2O + (S)-Dihydroorotate <=> H+ + N-Carbamoyl-L-aspartate in the cytosol. Dihydroorotase (EC 3.5.2.3), encoded by SGL_RS03805 or SGL_RS12080.
- L-Aspartate + IMP C10H11N4O8P + GTP C10H12N5O14P3 => 2 H+ + N6-(1,2-Dicarboxyethyl)-AMP + GDP C10H12N5O11P2 + Phosphate in the cytosol. Adenylosuccinate synthase (EC 6.3.4.4), encoded by SGL_RS05700.
- N6-(1,2-Dicarboxyethyl)-AMP <=> Fumarate + AMP C10H12N5O7P in the cytosol. Adenylsuccinate lyase (EC 4.3.2.2), encoded by SGL_RS11780.
- (S)-2-[5-Amino-1-(5-phospho-D-ribosyl)imidazole-4-carboxamido]succinate <=> 5-Amino-1-(5-Phospho-D-ribosyl)imidazole-4-carboxamide + Fumarate in the cytosol. Adenylosuccinate lyase (EC 4.3.2.2), encoded by SGL_RS11780.
- 5-Amino-1-(5-Phospho-D-ribosyl)imidazole-4-carboxamide + 10-Formyltetrahydrofolate <=> 5-Formamido-1-(5-phospho-D-ribosyl)imidazole-4-carboxamide + 5,6,7,8-Tetrahydrofolate in the cytosol. Phosphoribosylaminoimidazolecarboxamide formyltransferase (EC 2.1.2.3), encoded by SGL_RS18300.
- H2O + IMP C10H11N4O8P <=> 5-Formamido-1-(5-phospho-D-ribosyl)imidazole-4-carboxamide in the cytosol. IMP cyclohydrolase (EC 2.1.2.3, 3.5.4.10), encoded by SGL_RS18300.
- 10-Formyltetrahydrofolate + N1-(5-Phospho-D-ribosyl)glycinamide <=> H+ + 5,6,7,8-Tetrahydrofolate + N2-Formyl-N1-(5-phospho-D-ribosyl)glycinamide in the cytosol. Phosphoribosylglycinamide formyltransferase (EC 2.1.2.2), encoded by SGL_RS14055.
- H2O + ATP C10H12N5O13P3 + L-Glutamine + N2-Formyl-N1-(5-phospho-D-ribosyl)glycinamide => ADP C10H12N5O10P2 + H+ + Phosphate + L-Glutamate + 2-(Formamido)-N1-(5-phospho-D-ribosyl)acetamidine in the cytosol. Phosphoribosylformylglycinamidine synthase (EC 6.3.5.3), encoded by SGL_RS02220 and SGL_RS15525 and SGL_RS15530.
- ATP C10H12N5O13P3 + 2-(Formamido)-N1-(5-phospho-D-ribosyl)acetamidine => ADP C10H12N5O10P2 + 2 H+ + Phosphate + 5-amino-1-(5-phospho-D-ribosyl)imidazole in the cytosol. Phosphoribosylaminoimidazole synthase (EC 6.3.3.1), encoded by SGL_RS15145.
- H2O + IMP C10H11N4O8P + Nicotinamide adenine dinucleotide => H+ + Nicotinamide adenine dinucleotide - reduced + Xanthosine 5'-phosphate in the cytosol. IMP dehydrogenase (EC 1.1.1.205), encoded by SGL_RS08785.
- ATP C10H12N5O13P3 + Ammonium + Xanthosine 5'-phosphate => GMP C10H12N5O8P + 2 H+ + Diphosphate + AMP C10H12N5O7P in the cytosol. GMP synthase (EC 6.3.5.2), encoded by SGL_RS13520.
- H2O + ATP C10H12N5O13P3 + L-Glutamine + Xanthosine 5'-phosphate => GMP C10H12N5O8P + 2 H+ + Diphosphate + L-Glutamate + AMP C10H12N5O7P in the cytosol. GMP synthase (EC 6.3.5.2), encoded by SGL_RS13520.
- O2 + (S)-Dihydroorotate <=> Orotate C5H3N2O4 + Hydrogen peroxide in the cytosol. Dihydoorotic acid dehydrogenase  irreversible (EC 1.3.99.11), encoded by SGL_RS17005.
- Diphosphate + Orotidine 5'-phosphate <=> 5-Phospho-alpha-D-ribose 1-diphosphate + Orotate C5H3N2O4 in the cytosol. Orotate phosphoribosyltransferase (EC 2.4.2.10), encoded by SGL_RS12840.
- H2O + 5-Phospho-alpha-D-ribose 1-diphosphate + L-Glutamine => Diphosphate + L-Glutamate + 5-Phospho-beta-D-ribosylamine in the cytosol. Glutamine phosphoribosyldiphosphate amidotransferase (EC 2.4.2.14), encoded by SGL_RS13120.
- ATP C10H12N5O13P3 + Glycine + 5-Phospho-beta-D-ribosylamine => ADP C10H12N5O10P2 + H+ + Phosphate + N1-(5-Phospho-D-ribosyl)glycinamide in the cytosol. Phosphoribosylglycinamide synthase (EC 6.3.4.13), encoded by SGL_RS10950.
- H+ + Orotidine 5'-phosphate => CO2 + UMP C9H11N2O9P in the cytosol. Orotidine-5'-phosphate decarboxylase (EC 4.1.1.23), encoded by SGL_RS08270.
- ATP C10H12N5O13P3 + L-Aspartate + 5-amino-1-(5-phospho-D-ribosyl)imidazole-4-carboxylate <=> ADP C10H12N5O10P2 + H+ + (S)-2-[5-Amino-1-(5-phospho-D-ribosyl)imidazole-4-carboxamido]succinate + Phosphate in the cytosol. Phosphoribosylaminoimidazolesuccinocarboxamide synthase (EC 6.3.2.6), encoded by SGL_RS06690.

Genes: SGL_RS10555, SGL_RS11780, SGL_RS05700, SGL_RS18300, SGL_RS13120, SGL_RS13520, SGL_RS14055, SGL_RS08785, SGL_RS17005, SGL_RS03805, SGL_RS12080, SGL_RS08270, SGL_RS12840, SGL_RS10950, SGL_RS15145, SGL_RS06690, SGL_RS02220, SGL_RS15525, SGL_RS15530